One subsystem of JX_bin_31_pep (JianfengLiu1/Biohydrogen_GEMs_iMeta), a genome-scale metabolic model of an organism or community that the file does not name: 18 reactions and 11 genes.
The model file names no subsystems; reactions are grouped by the subsystem or pathway that their identifiers have in BiGG, VMH, KEGG or MetaCyc, so a group may be only a fragment of its pathway.

1. 3-deoxy-D-arabino-heptulosonate 7-phosphate synthetase, EC 2.5.1.54
   D-Erythrose 4-phosphate + H2O + Phosphoenolpyruvate => 2-Dehydro-3-deoxy-D-arabino-heptonate 7-phosphate + Phosphate  (cytosol)
   Genes: JX_bin_31_GM000975

2. 3-dehydroquinate synthase, EC 4.2.3.4
   2-Dehydro-3-deoxy-D-arabino-heptonate 7-phosphate => 3-Dehydroquinate + Phosphate  (cytosol)
   Genes: JX_bin_31_GM000151

3. 3-dehydroquinate dehydratase, irreversible, EC 4.2.1.10
   3-Dehydroquinate => 3-Dehydroshikimate + H2O  (cytosol)
   Genes: JX_bin_31_GM000037

4. Shikimate dehydrogenase, EC 1.1.1.25, 1.1.1.282
   3-Dehydroshikimate + H+ + NADPH <=> NADP+ + Shikimate  (cytosol)
   Genes: JX_bin_31_GM000302

5. Shikimate kinase, EC 2.7.1.71
   ATP + Shikimate => ADP + H+ + Shikimate 5-phosphate  (cytosol)
   Genes: JX_bin_31_GM000303

6. 3-phosphoshikimate 1-carboxyvinyltransferase, EC 2.5.1.19
   Phosphoenolpyruvate + Shikimate 5-phosphate <=> 5-O-(1-Carboxyvinyl)-3-phosphoshikimate + Phosphate  (cytosol)
   Genes: JX_bin_31_GM000152

7. Chorismate synthase, EC 4.2.3.5
   5-O-(1-Carboxyvinyl)-3-phosphoshikimate => Chorismate + Phosphate  (cytosol)

8. Chorismate mutase, EC 5.4.99.5
   Chorismate => Prephenate  (cytosol)
   Genes: JX_bin_31_GM000975

9. Prephenate dehydrogenase, EC 1.3.1.12
   NAD+ + Prephenate => 3-(4-Hydroxyphenyl)pyruvate + CO2 + NADH  (cytosol)
   Genes: JX_bin_31_GM000974

10. Tyrosine transaminase, EC 2.6.1.1, 2.6.1.5, 2.6.1.57, 2.6.1.9
   2-Oxoglutarate + L-Tyrosine <=> 3-(4-Hydroxyphenyl)pyruvate + L-Glutamate  (cytosol)
   Genes: JX_bin_31_GM000502 or JX_bin_31_GM001233 or JX_bin_31_GM001235

11. Phenylalanine transaminase, EC 2.6.1.1, 2.6.1.5, 2.6.1.57, 2.6.1.9
   2-Oxoglutarate + L-Phenylalanine <=> L-Glutamate + Phenylpyruvate  (cytosol)
   Genes: JX_bin_31_GM000502 or JX_bin_31_GM001233 or JX_bin_31_GM001235

12. Prephenate dehydratase, EC 4.2.1.51, 4.2.1.91
   H+ + Prephenate => CO2 + H2O + Phenylpyruvate  (cytosol)

13. Anthranilate phosphoribosyltransferase, EC 2.4.2.18
   Anthranilate + 5-Phospho-alpha-D-ribose 1-diphosphate => N-(5-Phospho-D-ribosyl)anthranilate + Diphosphate  (cytosol)

14. Phosphoribosylanthranilate isomerase (irreversible), EC 5.3.1.24
   N-(5-Phospho-D-ribosyl)anthranilate => 1-(2-Carboxyphenylamino)-1-deoxy-D-ribulose 5-phosphate  (cytosol)

15. Indole-3-glycerol-phosphate synthase, EC 4.1.1.48
   1-(2-Carboxyphenylamino)-1-deoxy-D-ribulose 5-phosphate + H+ => C'-(3-Indolyl)-glycerol 3-phosphate + CO2 + H2O  (cytosol)

16. Tryptophan synthase (indoleglycerol phosphate), EC 4.1.2.8, 4.2.1.20
   C'-(3-Indolyl)-glycerol 3-phosphate => Glyceraldehyde 3-phosphate + Indole  (cytosol)

17. Tryptophanase (L-tryptophan), EC 4.1.99.1
   H2O + L-Tryptophan <=> Indole + Ammonium + Pyruvate  (cytosol)

18. Tryptophan synthase (indole), EC 4.2.1.122, 4.2.1.20
   Indole + L-Serine => H2O + L-Tryptophan  (cytosol)
   Genes: JX_bin_31_GM000422

Genes: JX_bin_31_GM000975, JX_bin_31_GM000151, JX_bin_31_GM000037, JX_bin_31_GM000502, JX_bin_31_GM001233, JX_bin_31_GM001235, JX_bin_31_GM000974, JX_bin_31_GM000152, JX_bin_31_GM000302, JX_bin_31_GM000303, JX_bin_31_GM000422

Subsystem: Tyrosine, Tryptophan, and Phenylalanine Metabolism